Homologous recombination - Rossellomorea sp. DA94
KEGG pathway rod03440
Organism: Rossellomorea sp. DA94 (Prokaryotes > Bacteria > Bacilli > Rossellomorea)
Genes are placed on KEGG's reference pathway by orthology. The organism may not use every step.
Only part of this genome's gene assignments is listed here.
Class: Genetic Information Processing > Replication and repair

[Genes]
  pnp (P8596_10285): polyribonucleotide nucleotidyltransferase [K00962; EC 2.7.7.8]
  P8596_04475: replicative DNA helicase [K02314; EC 5.6.2.3]
  dnaG (P8596_15955): DNA primase [K02316; EC 2.7.7.101]
  polA (P8596_17155): DNA polymerase I [K02335; EC 2.7.7.7]
  dnaE (P8596_17245): DNA polymerase III subunit alpha [K02337; EC 2.7.7.7]
  dnaN (P8596_00010): DNA polymerase III subunit beta [K02338; EC 2.7.7.7]
  holA (P8596_16135): DNA polymerase III subunit delta [K02340; EC 2.7.7.7]
  holB (P8596_00225): DNA polymerase III subunit delta' [K02341; EC 2.7.7.7]
  dnaX (P8596_00145): DNA polymerase III subunit gamma/tau [K02343; EC 2.7.7.7]
  ssb (P8596_23745): single-strand DNA-binding protein [K03111]
  P8596_12350: DNA topoisomerase III [K03169; EC 5.6.2.1]
  P8596_11120: SMC family ATPase [K03546]
  P8596_11115: exonuclease SbcCD subunit D [K03547]
  ruvB (P8596_16510): holliday junction DNA helicase RuvB [K03551; EC 5.6.2.4]
  recA (P8596_10415): recombination protein RecA [K03553]
  recX (P8596_06865): regulatory protein [K03565]
  recO (P8596_15980): DNA repair protein RecO (recombination protein O) [K03584]
  recF (P8596_00020): DNA replication and repair protein RecF [K03629]
  recN (P8596_15170): DNA repair protein RecN (Recombination protein N) [K03631]
  recG (P8596_09865): ATP-dependent DNA helicase RecG [K03655; EC 5.6.2.4]
  recU (P8596_14270): recombination protein U [K03700]
  priA (P8596_09790): primosomal protein N' (replication factor Y) (superfamily II helicase) [K04066; EC 5.6.2.4]
  recJ (P8596_16445): single-stranded-DNA-specific exonuclease [K07462; EC 3.1.-.-]
  dnaI (P8596_17110): primosomal protein DnaI [K11144]
  addA (P8596_08150): ATP-dependent helicase/nuclease subunit A [K16898; EC 5.6.2.4, 3.1.-.-]
  addB (P8596_08145): ATP-dependent helicase/nuclease subunit B [K16899; EC 5.6.2.4, 3.1.-.-]
